Pathway: Streptomycin biosynthesis - Aminobacter sp. NyZ550
KEGG pathway amio00521
Organism: Aminobacter sp. NyZ550 (Prokaryotes > Bacteria > Alphaproteobacteria > Aminobacter)
Genes are placed on KEGG's reference pathway by orthology. The organism may not use every step.
Only part of this genome's gene assignments is listed here.
Class: Metabolism > Biosynthesis of other secondary metabolites

Streptomycin is an aminocyclitol-aminoglycoside antibiotic produced by Streptomyces griseus. Streptomycin consists of aminocyclitol (streptidine), 6-deoxyhexose (streptose), and N-methyl-L-glucosamine moieties, which are formed by independent biosynthetic pathways. All of the moieties are derived from D-glucose. The streptidine moiety is synthesized via myo-inositol, which is then oxidized at C-1 and transaminated to give scyllo-inosamine. After phosphorylation, the compound is transamidinated by arginine. The same procedure is repeated at the C-3 position. The streptose moiety is made from D-glucose via a dTDP-glucose pathway. The exact biosynthetic route for the N-methyl-L-glucosamine moiety is unknown, though the biosynthetic gene cluster have been proposed.

## dTDP-L-Rha biosynthesis, Glc-1P => dTDP-L-Rha (module M00793, complete in this genome)
Step 1: D-Glucose 1-phosphate => dTDP-glucose. Reaction R02328.
Step 2: dTDP-glucose => dTDP-4-oxo-6-deoxy-D-glucose. dTDP-glucose <=> dTDP-4-oxo-6-deoxy-D-glucose + H2O (R06513, EC 4.2.1.46). Catalysed by dTDP-glucose 4,6-dehydratase: rfbB (N7E70_005785).
Step 3: dTDP-4-oxo-6-deoxy-D-glucose => dTDP-4-dehydro-beta-L-rhamnose. Reaction R06514.
Step 4: dTDP-4-dehydro-beta-L-rhamnose => dTDP-L-rhamnose. dTDP-L-rhamnose + NADP+ <=> dTDP-4-dehydro-beta-L-rhamnose + NADPH + H+ (R02777, EC 1.1.1.133). Catalysed by dTDP-4-dehydrorhamnose reductase: rfbD (N7E70_005790).

## Further reactions
- myo-Inositol => 2,4,6/3,5-Pentahydroxycyclohexanone. myo-Inositol + NAD+ <=> 2,4,6/3,5-Pentahydroxycyclohexanone + NADH + H+ (R01183, EC 1.1.1.18). Catalysed by myo-inositol 2-dehydrogenase / D-chiro-inositol 1-dehydrogenase: iolG (N7E70_010520).

## Modules complete in this genome
- dTDP-L-Rha biosynthesis, Glc-1P => dTDP-L-Rha (M00793)
